One subsystem of lgmncmodiMM904_NADcorrected_1127_MTHFDi (tlawrence3/Tasmanian-Devil), a genome-scale metabolic model of Saccharomyces cerevisiae S288C: 15 reactions and 12 genes.
The model file names no subsystems; reactions are grouped by the subsystem or pathway that their identifiers have in BiGG, VMH, KEGG or MetaCyc, so a group may be only a fragment of its pathway.

reaction | equation | compartment | EC | gene rule | PMID
Alkaline phosphatase  Dihydroneopterin | 2 Amino 4 hydroxy 6 erythro 1 2 3 trihydroxypropyl dihydropteridine triphosphate → Dihydroneopterin | cytosol | 3.1.3.1 | PHO8 | -
Dihydroneopterin aldolase | Dihydroneopterin → 2 Amino 4 hydroxy 6 hydroxymethyl 7 8 dihydropteridine + Glycolaldehyde | mitochondrion | - | FOL1 | -
Dihydropteroate synthase  mitochondrial | 2 Amino 4 hydroxy 6 hydroxymethyl 7 8 dihydropteridine + 4_Aminobenzoate → Dihydropteroate | mitochondrion | - | FOL1 | -
2 amino 4 hydroxy 6 hydroxymethyldihydropteridine diphosphokinase  mitochondrial | 2 Amino 4 hydroxy 6 hydroxymethyl 7 8 dihydropteridine → 2 Amino 4 hydroxy 6 hydroxymethyl 7 8 dihydropteridine diphosphate | mitochondrion | - | FOL1 | -
Dihydropteroate synthase  mitochondrial | 2 Amino 4 hydroxy 6 hydroxymethyl 7 8 dihydropteridine diphosphate + 4_Aminobenzoate → Dihydropteroate | mitochondrion | 2.5.1.15 | FOL1 | -
Formate-tetrahydrofolate ligase | Formate + 5 6 7 8 Tetrahydrofolate → 10_Formyltetrahydrofolate | cytosol | 6.3.4.3 | ADE3 | -
Methenyltetrahydrofolate cyclohydrolase | 5 10 Methenyltetrahydrofolate ⇌ 10_Formyltetrahydrofolate | cytosol | 1.5.1.15, 3.5.4.9 | ADE3 | -
Formate tetrahydrofolate ligase  mitochondrial irreversible | Formate + 5 6 7 8 Tetrahydrofolate ⇌ 10_Formyltetrahydrofolate | mitochondrion | 6.3.4.3 | MIS1 | -
Methenyltetrahydrifikate cyclohydrolase  mitochondrial | 5 10 Methenyltetrahydrofolate ⇌ 10_Formyltetrahydrofolate | mitochondrion | 1.5.1.15, 3.5.4.9 | MIS1 | -
Methylenetetrahydrofolate dehydrogenase (NADP) | 5 10 Methylenetetrahydrofolate ⇌ 5 10 Methenyltetrahydrofolate | cytosol | 1.5.1.5 | ADE3 | -
Methylenetetrahydrofolate dehydrogenase  NAD | 5 10 Methylenetetrahydrofolate → 5 10 Methenyltetrahydrofolate | cytosol | 1.5.1.15 | MTD1 | -
Methylenetetrahydrofolate dehydrogenase  NADP   mitochondrial | 5 10 Methylenetetrahydrofolate ⇌ 5 10 Methenyltetrahydrofolate | mitochondrion | 1.5.1.5 | MIS1 | -
Tetrahydrofolate aminomethyltransferase  mitochondrial | 5 10 Methenyltetrahydrofolate → 5_Formyltetrahydrofolate | mitochondrion | 2.1.2.10 | GCV1 and GCV2 and GCV3 and (PDB1 and PDA1) | -
5 formethyltetrahydrofolate cyclo ligase  mitochondrial | 5_Formyltetrahydrofolate → 5 10 Methenyltetrahydrofolate | mitochondrion | 6.3.3.2 | - | -
5 10 methylenetetrahydrofolatereductase  NADPH | 5 10 Methylenetetrahydrofolate → 5_Methyltetrahydrofolate | cytosol | 1.5.1.20 | MET12 or MET13 | -

Subsystem: Folate Metabolism